Path2Models BMID000000140767: Fatty acid biosynthesis
Organism: Methylobacterium radiotolerans (strain ATCC 27329 / DSM 1819 / JCM 2831)
44 reactions and 23 genes.
The model assigns no subsystems; reactions are grouped by the KEGG pathway of their KEGG reaction, so a group may be only a fragment of its pathway. Arrows are two-way because the pipeline did not curate directions.

- H(+) + NADH(2-) + (2E)-Octadecenoyl-[acp] <=> Octadecanoyl-[acyl-carrier protein] + NAD(+) in the intracellular. R07765 (EC 1.3.1.93), encoded by fabI or fabI.
- H(+) + NADH(2-) + trans-Hexadec-2-enoyl-[acp] <=> NAD(+) + palmitoyl-[acyl-carrier protein] in the intracellular. Hexadecanoyl-[acyl-carrier protein]:malonyl-CoA C-acyltransferase(decarboxylating, oxoacyl- and enoyl-reducing) (EC 1.3.1.9, 2.3.1.86), encoded by fabI or fabI.
- CO(2) + 3-Oxostearoyl-[acp] + holo-[acyl-carrier protein] <=> carboxyacetyl-[acyl-carrier protein] + palmitoyl-[acyl-carrier protein] in the intracellular. R07762 (EC 2.3.1.179, 2.3.1.199, 2.3.1.41), encoded by fabF or MRAD2831_RS47225 or MRAD2831_RS56810 or fabB.
- H(+) + trans-Hexadec-2-enoyl-[acp] + NADPH <=> NADP(+) + palmitoyl-[acyl-carrier protein] in the intracellular. Hexadecanoyl-[acyl-carrier protein:malonyl-CoA C-acyltransferase(decarboxylating, oxoacyl- and enoyl-reducing and thioester-hydrolysing) (EC 1.3.1.10, 2.3.1.85), encoded by fabI or fabI.
- H(+) + 3-Oxostearoyl-[acp] + NADPH <=> 3-Hydroxyoctadecanoyl-[acp] + NADP(+) in the intracellular. R07763 (EC 1.1.1.100), encoded by fabG or MRAD2831_RS40505 or fabG or MRAD2831_RS41575 or MRAD2831_RS46130 or MRAD2831_RS60485.
- H2O + (2E)-Octadecenoyl-[acp] <=> 3-Hydroxyoctadecanoyl-[acp] in the intracellular. R07764 (EC 4.2.1.134), encoded by fabZ or MRAD2831_RS56805.
- H(+) + 3-oxopalmitoyl-[acyl-carrier protein] + NADPH <=> (3R)-3-Hydroxypalmitoyl-[acyl-carrier protein] + NADP(+) in the intracellular. (3R)-3-Hydroxypalmitoyl-[acyl-carrier-protein]:NADP+ oxidoreductase (EC 1.1.1.100, 2.3.1.85, 2.3.1.86), encoded by fabG or MRAD2831_RS40505 or fabG or MRAD2831_RS41575 or MRAD2831_RS46130 or MRAD2831_RS60485.
- H2O + trans-Hexadec-2-enoyl-[acp] <=> (3R)-3-Hydroxypalmitoyl-[acyl-carrier protein] in the intracellular. (3R)-3-Hydroxypalmitoyl-[acyl-carrier-protein] hydro-lyase (EC 2.3.1.85, 2.3.1.86, 4.2.1.59, 4.2.1.61), encoded by fabA or fabZ or MRAD2831_RS56805.
- H(+) + 3-Oxotetradecanoyl-[acp] + NADPH <=> (3R)-3-Hydroxytetradecanoyl-[acyl-carrier protein] + NADP(+) in the intracellular. (3R)-3-Hydroxytetradecanoyl-[acyl-carrier-protein]:NADP+ oxidoreductase (EC 1.1.1.100, 2.3.1.85, 2.3.1.86), encoded by fabG or MRAD2831_RS40505 or fabG or MRAD2831_RS41575 or MRAD2831_RS46130 or MRAD2831_RS60485.
- H2O + trans-Tetradec-2-enoyl-[acp] <=> (3R)-3-Hydroxytetradecanoyl-[acyl-carrier protein] in the intracellular. (3R)-3-Hydroxypalmitoyl-[acyl-carrier-protein] hydro-lyase (EC 2.3.1.85, 2.3.1.86, 4.2.1.59, 4.2.1.61), encoded by fabA or fabZ or MRAD2831_RS56805.
- H(+) + 3-Oxododecanoyl-[acp] + NADPH <=> (R)-3-Hydroxydodecanoyl-[acp] + NADP(+) in the intracellular. (3R)-3-Hydroxydodecanoyl-[acyl-carrier-protein]:NADP+ oxidoreductase (EC 1.1.1.100, 2.3.1.85, 2.3.1.86), encoded by fabG or MRAD2831_RS40505 or fabG or MRAD2831_RS41575 or MRAD2831_RS46130 or MRAD2831_RS60485.
- H2O + trans-Dodec-2-enoyl-[acp] <=> (R)-3-Hydroxydodecanoyl-[acp] in the intracellular. (3R)-3-Hydroxybutanoyl-[acyl-carrier-protein] hydro-lyase (EC 2.3.1.85, 2.3.1.86, 4.2.1.58, 4.2.1.59, 4.2.1.60, 4.2.1.61), encoded by fabA or fabZ or MRAD2831_RS56805.
- H(+) + 3-Oxodecanoyl-[acp] + NADPH <=> (3R)-3-Hydroxydecanoyl-[acyl-carrier protein] + NADP(+) in the intracellular. (3R)-3-Hydroxydecanoyl-[acyl-carrier-protein]:NADP+ oxidoreductase (EC 1.1.1.100, 2.3.1.85, 2.3.1.86), encoded by fabG or MRAD2831_RS40505 or fabG or MRAD2831_RS41575 or MRAD2831_RS46130 or MRAD2831_RS60485.
- H2O + trans-Dec-2-enoyl-[acp] <=> (3R)-3-Hydroxydecanoyl-[acyl-carrier protein] in the intracellular. (3R)-3-Hydroxybutanoyl-[acyl-carrier-protein] hydro-lyase (EC 2.3.1.85, 2.3.1.86, 4.2.1.58, 4.2.1.59, 4.2.1.60, 4.2.1.61), encoded by fabA or fabZ or MRAD2831_RS56805.
- H(+) + 3-Oxooctanoyl-[acp] + NADPH <=> (3R)-3-Hydroxyoctanoyl-[acyl-carrier protein] + NADP(+) in the intracellular. (3R)-3-Hydroxyoctanoyl-[acyl-carrier-protein]:NADP+ oxidoreductase (EC 1.1.1.100, 2.3.1.85, 2.3.1.86), encoded by fabG or MRAD2831_RS40505 or fabG or MRAD2831_RS41575 or MRAD2831_RS46130 or MRAD2831_RS60485.
- H2O + trans-Oct-2-enoyl-[acp] <=> (3R)-3-Hydroxyoctanoyl-[acyl-carrier protein] in the intracellular. (3R)-3-Hydroxybutanoyl-[acyl-carrier-protein] hydro-lyase (EC 2.3.1.85, 2.3.1.86, 4.2.1.58, 4.2.1.59, 4.2.1.61), encoded by fabA or fabZ or MRAD2831_RS56805.
- H(+) + 3-Oxohexanoyl-[acp] + NADPH <=> (R)-3-Hydroxyhexanoyl-[acp] + NADP(+) in the intracellular. (3R)-3-Hydroxyhexanoyl-[acyl-carrier-protein]:NADP+ oxidoreductase (EC 1.1.1.100, 2.3.1.85, 2.3.1.86), encoded by fabG or MRAD2831_RS40505 or fabG or MRAD2831_RS41575 or MRAD2831_RS46130 or MRAD2831_RS60485.
- H2O + trans-Hex-2-enoyl-[acp] <=> (R)-3-Hydroxyhexanoyl-[acp] in the intracellular. (3R)-3-Hydroxybutanoyl-[acyl-carrier-protein] hydro-lyase (EC 2.3.1.85, 2.3.1.86, 4.2.1.58, 4.2.1.59), encoded by fabA or fabZ or MRAD2831_RS56805.
- H(+) + acetoacetyl-[acyl-carrier protein] + NADPH <=> NADP(+) + (3R)-3-Hydroxybutanoyl-[acyl-carrier protein] in the intracellular. (3R)-3-Hydroxybutanoyl-[acyl-carrier protein]:NADP+ oxidoreductase (EC 1.1.1.100, 2.3.1.85, 2.3.1.86), encoded by fabG or MRAD2831_RS40505 or fabG or MRAD2831_RS41575 or MRAD2831_RS46130 or MRAD2831_RS60485.
- H2O + But-2-enoyl-[acyl-carrier protein] <=> (3R)-3-Hydroxybutanoyl-[acyl-carrier protein] in the intracellular. (3R)-3-Hydroxybutanoyl-[acyl-carrier-protein] hydro-lyase (EC 4.2.1.58, 4.2.1.59), encoded by fabA or fabZ or MRAD2831_RS56805.
- H(+) + trans-Tetradec-2-enoyl-[acp] + NADPH <=> NADP(+) + myristoyl-[acyl-carrier protein] in the intracellular. Tetradecanoyl-[acyl-carrier protein]:malonyl-CoA C-acyltransferase(decarboxylating, oxoacyl- and enoyl-reducing and thioester-hydrolysing) (EC 1.3.1.10, 2.3.1.85), encoded by fabI or fabI.
- CO(2) + 3-oxopalmitoyl-[acyl-carrier protein] + holo-[acyl-carrier protein] <=> carboxyacetyl-[acyl-carrier protein] + myristoyl-[acyl-carrier protein] in the intracellular. Tetradecanoyl-[acyl-carrier protein]:malonyl-[acyl-carrier-protein] C-acyltransferase (decarboxylating) (EC 2.3.1.179, 2.3.1.180, 2.3.1.41, 2.3.1.85, 2.3.1.86), encoded by fabF or MRAD2831_RS47225 or MRAD2831_RS56810 or fabB.
- acetyl-[acyl-carrier protein] + carboxyacetyl-[acyl-carrier protein] <=> acetoacetyl-[acyl-carrier protein] + CO(2) + holo-[acyl-carrier protein] in the intracellular. Acyl-[acyl-carrier-protein]:malonyl-[acyl-carrier-protein] C-acyltransferase (decarboxylating) (EC 2.3.1.179, 2.3.1.180, 2.3.1.41, 2.3.1.85, 2.3.1.86), encoded by MRAD2831_RS37945 or MRAD2831_RS51665 or fabB or fabF or MRAD2831_RS47225 or MRAD2831_RS56810.
- CoA + acetyl-[acyl-carrier protein] <=> acetyl-CoA(4-) + holo-[acyl-carrier protein] in the intracellular. acetyl-CoA:[acyl-carrier-protein] S-acetyltransferase (EC 2.3.1.179, 2.3.1.180, 2.3.1.38, 2.3.1.41, 2.3.1.85, 2.3.1.86), encoded by MRAD2831_RS37945 or MRAD2831_RS51665.
- CO(2) + 3-Oxotetradecanoyl-[acp] + holo-[acyl-carrier protein] <=> carboxyacetyl-[acyl-carrier protein] + a dodecanoyl-[acp] in the intracellular. dodecanoyl-[acyl-carrier-protein]:malonyl-[acyl-carrier-protein] C-acyltransferase (decarboxylating) (EC 2.3.1.179, 2.3.1.180, 2.3.1.41, 2.3.1.85, 2.3.1.86), encoded by fabF or MRAD2831_RS47225 or MRAD2831_RS56810 or fabB.
- H(+) + NADH(2-) + trans-Dodec-2-enoyl-[acp] <=> a dodecanoyl-[acp] + NAD(+) in the intracellular. Dodecanoyl-[acyl-carrier protein]:malonyl-CoA C-acyltransferase(decarboxylating, oxoacyl- and enoyl-reducing) (EC 1.3.1.9, 2.3.1.86), encoded by fabI or fabI.
- H(+) + trans-Dodec-2-enoyl-[acp] + NADPH <=> NADP(+) + a dodecanoyl-[acp] in the intracellular. Dodecanoyl-[acyl-carrier protein]: malonyl-CoA C-acyltransferase(decarboxylating, oxoacyl- and enoyl-reducing and thioester-hydrolysing) (EC 1.3.1.10, 2.3.1.85), encoded by fabI or fabI.
- H2O + a dodecanoyl-[acp] <=> H(+) + laurate + holo-[acyl-carrier protein] in the intracellular. Dodecanoyl-[acyl-carrier-protein] hydrolase (EC 3.1.2.14, 3.1.2.21), no gene assigned.
- CO(2) + 3-Oxododecanoyl-[acp] + holo-[acyl-carrier protein] <=> decanoyl-[acyl-carrier protein] + carboxyacetyl-[acyl-carrier protein] in the intracellular. Decanoyl-[acyl-carrier protein]:malonyl-[acyl-carrier-protein] C-acyltransferase (decarboxylating) (EC 2.3.1.179, 2.3.1.180, 2.3.1.41, 2.3.1.85, 2.3.1.86), encoded by fabF or MRAD2831_RS47225 or MRAD2831_RS56810 or fabB.
- H(+) + NADH(2-) + trans-Dec-2-enoyl-[acp] <=> decanoyl-[acyl-carrier protein] + NAD(+) in the intracellular. Decanoyl-[acyl-carrier protein]:malonyl-CoA C-acyltransferase(decarboxylating, oxoacyl- and enoyl-reducing) (EC 1.3.1.9, 2.3.1.86), encoded by fabI or fabI.
- H(+) + trans-Dec-2-enoyl-[acp] + NADPH <=> decanoyl-[acyl-carrier protein] + NADP(+) in the intracellular. Decanoyl-[acyl-carrier protein]:malonyl-CoA C-acyltransferase(decarboxylating, oxoacyl- and enoyl-reducing and thioester-hydrolysing) (EC 1.3.1.10, 2.3.1.85), encoded by fabI or fabI.
- H(+) + trans-Oct-2-enoyl-[acp] + NADPH <=> NADP(+) + octanoyl-[acyl-carrier protein] in the intracellular. Octanoyl-[acyl-carrier protein]:malonyl-CoA C-acyltransferase(decarboxylating, oxoacyl- and enoyl-reducing and thioester-hydrolysing) (EC 1.3.1.10, 2.3.1.85), encoded by fabI or fabI.
- H(+) + trans-Hex-2-enoyl-[acp] + NADPH <=> Hexanoyl-[acp] + NADP(+) in the intracellular. Hexanoyl-[acyl-carrier protein]:oxoacyl- and enoyl-reducing and thioester-hydrolysing) (EC 1.3.1.10, 2.3.1.85), encoded by fabI or fabI.
- CO(2) + 3-Oxooctanoyl-[acp] + holo-[acyl-carrier protein] <=> carboxyacetyl-[acyl-carrier protein] + Hexanoyl-[acp] in the intracellular. hexanoyl-[acyl-carrier protein]:malonyl-[acyl-carrier-protein] C-acyltransferase (decarboxylating) (EC 2.3.1.179, 2.3.1.180, 2.3.1.41, 2.3.1.85, 2.3.1.86), encoded by fabF or MRAD2831_RS47225 or MRAD2831_RS56810 or fabB.
- H(+) + NADH(2-) + trans-Hex-2-enoyl-[acp] <=> Hexanoyl-[acp] + NAD(+) in the intracellular. Hexanoyl-[acyl-carrier protein]:malonyl-CoA C-acyltransferase(decarboxylating, oxoacyl- and enoyl-reducing) (EC 1.3.1.9, 2.3.1.86), encoded by fabI or fabI.
- H(+) + NADH(2-) + trans-Tetradec-2-enoyl-[acp] <=> myristoyl-[acyl-carrier protein] + NAD(+) in the intracellular. Tetradecanoyl-[acyl-carrier protein]:malonyl-CoA C-acyltransferase(decarboxylating, oxoacyl- and enoyl-reducing) (EC 1.3.1.9, 2.3.1.86), encoded by fabI or fabI.
- H(+) + NADH(2-) + trans-Oct-2-enoyl-[acp] <=> NAD(+) + octanoyl-[acyl-carrier protein] in the intracellular. Octanoyl-[acyl-carrier protein]:malonyl-CoA C-acyltransferase(decarboxylating, oxoacyl- and enoyl-reducing) (EC 1.3.1.9, 2.3.1.86), encoded by fabI or fabI.
- H(+) + NADH(2-) + But-2-enoyl-[acyl-carrier protein] <=> Butyryl-[acp] + NAD(+) in the intracellular. Butyryl-[acyl-carrier protein]:malonyl-CoA C-acyltransferase(decarboxylating, oxoacyl- and enoyl-reducing) (EC 1.3.1.9, 2.3.1.86), encoded by fabI or fabI.
- CO(2) + 3-Oxohexanoyl-[acp] + holo-[acyl-carrier protein] <=> carboxyacetyl-[acyl-carrier protein] + Butyryl-[acp] in the intracellular. butyryl-[acyl-carrier protein]:malonyl-[acyl-carrier-protein] C-acyltransferase (decarboxylating) (EC 2.3.1.179, 2.3.1.180, 2.3.1.41, 2.3.1.85, 2.3.1.86), encoded by fabF or MRAD2831_RS47225 or MRAD2831_RS56810 or fabB.
- H(+) + But-2-enoyl-[acyl-carrier protein] + NADPH <=> Butyryl-[acp] + NADP(+) in the intracellular. Butyryl-[acyl-carrier protein]:malonyl-CoA C-acyltransferase(decarboxylating, oxoacyl- and enoyl-reducing and thioester-hydrolysing) (EC 1.3.1.10), encoded by fabI or fabI.
- CO(2) + 3-Oxodecanoyl-[acp] + holo-[acyl-carrier protein] <=> carboxyacetyl-[acyl-carrier protein] + octanoyl-[acyl-carrier protein] in the intracellular. Octanoyl-[acyl-carrier protein]:malonyl-[acyl-carrier-protein] C-acyltransferase (decarboxylating) (EC 2.3.1.179, 2.3.1.180, 2.3.1.41, 2.3.1.85, 2.3.1.86), encoded by fabF or MRAD2831_RS47225 or MRAD2831_RS56810 or fabB.
- CoA + carboxyacetyl-[acyl-carrier protein] <=> malonyl-CoA(5-) + holo-[acyl-carrier protein] in the intracellular. Malonyl-CoA:[acyl-carrier-protein] S-malonyltransferase (EC 2.3.1.0, 2.3.1.39, 2.3.1.85, 2.3.1.86), encoded by MRAD2831_RS32870 or fabD.
- H(+) + malonyl-CoA(5-) + ADP + phosphate <=> acetyl-CoA(4-) + ATP + bicarbonate in the intracellular. Acetyl-CoA:carbon-dioxide ligase (ADP-forming) (EC 6.4.1.2), encoded by MRAD2831_RS41200 or accB or accC or accD.
- diphosphate(3-) + AMP + palmitoyl-CoA <=> palmitate + CoA + ATP in the intracellular. Palmitate:CoA ligase (AMP-forming) (EC 6.2.1.12, 6.2.1.3), encoded by MRAD2831_RS34785 or MetaCyc_GJB5_3043_MONOMER.

Genes: fabI, fabZ, MRAD2831_RS56805, fabF, MRAD2831_RS47225, MRAD2831_RS56810, fabB, fabG, MRAD2831_RS40505, MRAD2831_RS41575, MRAD2831_RS46130, MRAD2831_RS60485, MRAD2831_RS37945, MRAD2831_RS51665, fabA, MRAD2831_RS32870, fabD, MRAD2831_RS34785, MetaCyc_GJB5_3043_MONOMER, MRAD2831_RS41200, accB, accC, accD